Lipopolysaccharide biosynthesis in Escherichia coli O81 (strain ED1a)
Subsystem of Path2Models BMID000000141220, a genome-scale metabolic model of Escherichia coli O81 (strain ED1a). It holds 21 reactions and 32 genes.
The model assigns no subsystems; reactions are grouped by the KEGG pathway of their KEGG reaction, so a group may be only a fragment of its pathway. Arrows are two-way because the pipeline did not curate directions.

reaction | equation | compartment | EC | gene rule | PMID
UDPglucose:lipopolysaccharide glucosyltransferase | UDP + D-glucosyllipopolysaccharide <-> 1-acyl-sn-glycero-3-phosphoserine + UDP-D-glucose(2-) | intracellular | 2.4.1.-, 2.4.1.58 | ECED1_4310 | -
D-glycero-beta-D-manno-heptose-7-phosphate aldose-ketose-isomerase | sedoheptulose 7-phosphate(2-) <-> D-glycero-beta-D-manno-heptose 7-phosphate | intracellular | 5.3.1.28 | ECED1_0256 | -
ATP:D-glycero-beta-D-manno-heptose 7-phosphate 1-phosphotransferase | H(+) + D-glycero-beta-D-manno-heptose 1,7-bisphosphate + ADP <-> D-glycero-beta-D-manno-heptose 7-phosphate + ATP | intracellular | 2.7.1.167 | ECED1_3720 | -
D-glycero-beta-D-manno-heptose 1,7-bisphosphate 7-phosphohydrolase | D-glycero-beta-D-manno-heptose 1,7-bisphosphate + H2O <-> D-glycero-beta-D-manno-heptose 1-phosphate + phosphate | intracellular | 3.1.3.82 | ECED1_0207 or MetaCyc_GJCU_209_MONOMER | -
ATP:D-glycero-beta-D-manno-heptose 1-phosphate adenylyltransferase | H(+) + D-glycero-beta-D-manno-heptose 1-phosphate + ATP <-> diphosphate(3-) + ADP-D-glycero-D-manno-heptose(2-) | intracellular | 2.7.7.70 | ECED1_3720 or MetaCyc_GJCU_3764_MONOMER | -
ADP-D-glycero-D-manno-heptose 6-epimerase | ADP-D-glycero-D-manno-heptose(2-) <-> ADP-L-glycero-beta-D-manno-heptose | intracellular | 5.1.3.20 | ECED1_4305 or MetaCyc_GJCU_4349_MONOMER | -
CTP:3-deoxy-D-manno-octulosonate cytidylyltransferase | H(+) + diphosphate(3-) + CMP-3-deoxy-D-manno-octulosonate <-> CTP(3-) + 3-deoxy-D-manno-octulosonate | intracellular | 2.7.7.38 | ECED1_0948 or ECED1_3596 or MetaCyc_GJCU_963_MONOMER or MetaCyc_GJCU_3638_MONOMER | -
3-Deoxy-D-manno-octulosonate-8-phosphate 8-phosphohydrolase | phosphate + 3-deoxy-D-manno-octulosonate <-> 8-phosphonato-3-deoxy-D-manno-oct-2-ulosonate(3-) + H2O | intracellular | 3.1.3.45 | ECED1_3856 or MetaCyc_GJCU_3905_MONOMER | -
phosphoenolpyruvate:D-arabinose-5-phosphate C-(1-carboxyvinyl)transferase (phosphate-hydrolysing, 2-carboxy-2-oxoethyl-forming) | D-arabinose 5-phosphate + H2O + phosphoenolpyruvate <-> 8-phosphonato-3-deoxy-D-manno-oct-2-ulosonate(3-) + phosphate | intracellular | 2.5.1.55, 4.1.2.16 | ECED1_1363 or MetaCyc_GJCU_1386_MONOMER or MetaCyc_GJCU_2081_MONOMER | -
R05075 | holo-[acyl-carrier protein] + Kdo2-lipid A(6-) <-> (KDO)2-(lauroyl)-lipid IVA + myristoyl-[acyl-carrier protein] | intracellular | 2.3.1.- | ECED1_2060 | -
R05146 | (KDO)2-(lauroyl)-lipid IVA + holo-[acyl-carrier protein] <-> a dodecanoyl-[acp] + (KDO)2-lipid IVA | intracellular | 2.3.1.- | ECED1_1199 or MetaCyc_GJCU_1220_MONOMER | -
CMP-3-deoxy-D-manno-oct-2-ulosonate:(KDO)-lipid IVA 3-deoxy-D-manno-oct-2-ulosonate transferase | H(+) + CMP + (KDO)2-lipid IVA <-> (KDO)-lipid IVA + CMP-3-deoxy-D-manno-octulosonate | intracellular | 2.4.99.13 | ECED1_4316 or MetaCyc_GJCU_4360_MONOMER | -
CMP-3-deoxy-D-manno-oct-2-ulosonate:lipid IVA 3-deoxy-D-manno-oct-2-ulosonate transferase | H(+) + (KDO)-lipid IVA + CMP <-> lipid IVA(4-) + CMP-3-deoxy-D-manno-octulosonate | intracellular | 2.4.99.12 | ECED1_4316 or MetaCyc_GJCU_4360_MONOMER | -
ATP:2,3,2',3'-tetrakis(3-hydroxytetradecanoyl)-D-glucosaminyl-beta-D-1,6-glucosaminyl-alpha-phosphate 4-O'-phosphotransferase | H(+) + lipid IVA(4-) + ADP <-> lipid A disaccharide + ATP | intracellular | 2.7.1.130 | ECED1_0942 or MetaCyc_GJCU_957_MONOMER | -
UDP-2,3-bis(3-hydroxytetradecanoyl)glucosamine:2,3-bis-(3-hydroxytetradecanoyl)-alpha-D-glucosaminyl-1-phosphate 2,3-bis(3-hydroxytetradecanoyl)-glucosaminyltransferase | H(+) + lipid A disaccharide + UDP <-> UDP-2,3-bis(3-hydroxytetradecanoyl)-D-glucosamine(2-) + lipid X(2-) | intracellular | 2.4.1.182 | ECED1_0188 or MetaCyc_GJCU_190_MONOMER | -
UDP-2,3-bis[(3R)-3-hydroxymyristoyl]-alpha-D-glucosamine 2,3-bis[(3R)-3-hydroxymyristoyl]-beta-D-glucosaminyl 1-phosphate phosphohydrolase | 2 H(+) + lipid X(2-) + UMP(2-) <-> UDP-2,3-bis(3-hydroxytetradecanoyl)-D-glucosamine(2-) + H2O | intracellular | 3.6.1.54 | ECED1_0544 or MetaCyc_GJCU_548_MONOMER | -
(3R)-3-hydroxymyristoyl-[acyl-carrier protein]:UDP-3-O-[(3R)-3-hydroxymyristoyl]-alpha-D-glucosamine N-acetyltransferase | UDP-2,3-bis(3-hydroxytetradecanoyl)-D-glucosamine(2-) + holo-[acyl-carrier protein] <-> (3R)-3-Hydroxytetradecanoyl-[acyl-carrier protein] + UDP-3-O-[(3R)-3-hydroxytetradecanoyl]-D-glucosamine(1-) | intracellular | 2.3.1.191 | ECED1_0185 | -
(R)-3-Hydroxytetradecanoly-[acyl-carrier-protein]:UDP-N-acetyl-glucosamine 3-O-(3-hydroxytetradecanoyl)transferase | UDP-3-O-[(3R)-3-hydroxytetradecanoyl]-N-acetyl-alpha-D-glucosamine + holo-[acyl-carrier protein] <-> (3R)-3-Hydroxytetradecanoyl-[acyl-carrier protein] + UDP-N-acetyl-alpha-D-glucosamine(2-) | intracellular | 2.3.1.129 | ECED1_0187 | -
UDP-3-O-[(3R)-3-hydroxymyristoyl]-N-acetylglucosamine amidohydrolase | H2O + UDP-3-O-[(3R)-3-hydroxytetradecanoyl]-N-acetyl-alpha-D-glucosamine <-> UDP-3-O-[(3R)-3-hydroxytetradecanoyl]-D-glucosamine(1-) + acetate | intracellular | 3.5.1.108 | ECED1_0097 or MetaCyc_GJCU_101_MONOMER | -
D-glycero-alpha-D-manno-heptose 1,7-bisphosphate 7-phosphohydrolase | H2O + D-glycero-alpha-D-manno-heptose 1,7-bisphosphate <-> D-glycero-alpha-D-manno-heptose 1-phosphate + phosphate | intracellular | 3.1.3.83 | ECED1_0207 | -
D-glycero-alpha-D-manno-heptose 7-phosphate aldose-ketose-isomerase | sedoheptulose 7-phosphate(2-) <-> D-glycero-alpha-D-manno-heptose 7-phosphate | intracellular | 5.3.1.28 | ECED1_0256 | -

Genes: ECED1_0948, ECED1_3596, MetaCyc_GJCU_963_MONOMER, MetaCyc_GJCU_3638_MONOMER, ECED1_3856, MetaCyc_GJCU_3905_MONOMER, ECED1_0942, MetaCyc_GJCU_957_MONOMER, ECED1_0188, MetaCyc_GJCU_190_MONOMER, ECED1_4310, ECED1_0256, ECED1_0207, MetaCyc_GJCU_209_MONOMER, ECED1_3720, MetaCyc_GJCU_3764_MONOMER, ECED1_1199, MetaCyc_GJCU_1220_MONOMER, ECED1_2060, ECED1_4316, MetaCyc_GJCU_4360_MONOMER, ECED1_4305, MetaCyc_GJCU_4349_MONOMER, ECED1_0544, MetaCyc_GJCU_548_MONOMER, ECED1_1363, MetaCyc_GJCU_1386_MONOMER, MetaCyc_GJCU_2081_MONOMER, ECED1_0185, ECED1_0097, MetaCyc_GJCU_101_MONOMER, ECED1_0187